One subsystem of AGORA2 Streptococcus mutans M230, a genome-scale metabolic model of Streptococcus mutans M230, version 2.01: 9 reactions and 9 genes.

- cis,cis-11,14-eicosadienoyl-CoA + Water -> Coenzyme A + Cis,Cis-11,14-Eicosadienoic Acid + proton in the cytosol. Acylcoa Hydrolase, Cis, Cis-11, 14-Eicosadienoyl Coenzyme A, encoded by WP_002263487.1 or SMU108_RS00660.
- (13Z,16Z)-Docosadi-13,16-enoyl-CoA + Water <-> Coenzyme A + 13,16-Docosadienoic acid + 2 proton in the cytosol. (13Z,16Z)-Docosadi-13,16-enoyl-CoA hydrolase, encoded by WP_002263487.1 or SMU108_RS00660.
- Water + Octanoyl-ACP (n-C8:0ACP) -> acyl carrier protein + proton + octanoate (n-C8:0) in the cytosol. fatty-acyl-ACP hydrolase (EC 3.1.2.21), encoded by WP_002263487.1 or SMU108_RS00660.
- acyl carrier protein + Acetyl-CoA <-> Acetyl-ACP + Coenzyme A in the cytosol. Acetyl Coenzyme A Acp Transacylase (EC 2.3.1.38), encoded by (SMU108_RS03780 or SMU108_RS02505) and SMU108_RS02480.
- Decanoyl-ACP (n-C10:0ACP) + Water <-> acyl carrier protein + caprate + proton in the cytosol. fatty-acyl-ACP hydrolase, encoded by SMU108_RS00660 or WP_002263487.1.
- acyl carrier protein + Malonyl-CoA <-> Coenzyme A + Malonyl-[acyl-carrier protein] in the cytosol. Malonyl Coenzyme A-Acp Transacylase (EC 2.3.1.85), encoded by SMU108_RS03005 or WP_002268090.1 or SMU108_RS02495 or SMU108_RS03010.
- clupanodonyl CoA + Water -> clupanodonic acid + Coenzyme A + proton in the cytosol. Palmitoyl Coenzyme A Hydrolase (EC 3.1.2.2), encoded by WP_002263487.1 or SMU108_RS00660.
- 11Z,14Z,17Z-Eicosatrienoyl Coenzyme A + Water -> 11,14,17-Eicosatrienoic acid + Coenzyme A + proton in the cytosol. Palmitoyl Coenzyme A Hydrolase (EC 3.1.2.2), encoded by SMU108_RS00660 or WP_002263487.1.
- adrenyl coenzyme A + Water -> adrenic acid + Coenzyme A + proton in the cytosol. Palmitoyl Coenzyme A Hydrolase (EC 3.1.2.2), encoded by WP_002263487.1 or SMU108_RS00660.

Genes: SMU108_RS03780, SMU108_RS02505, SMU108_RS02480, WP_002263487.1, SMU108_RS00660, SMU108_RS03005, WP_002268090.1, SMU108_RS02495, SMU108_RS03010

Subsystem: Fatty acid oxidation